One subsystem of Holdemania_filiformis_VPI_J1_31B_1_DSM_12042 (opencobra/cobratoolbox), a genome-scale metabolic model of Holdemania filiformis: 32 reactions and 47 genes.

1. 6-phospho-beta-glucosidase, EC 3.2.1.86
   H2O + Salicin 6-phosphate → 2-(Hydroxymethyl)phenol + D-Glucose 6-phosphate  (cytosol)
   Genes: 545696.5.peg.1030 or 545696.5.peg.1634 or 545696.5.peg.1698 or 545696.5.peg.1965 or (545696.5.peg.2069 and 545696.5.peg.45) or (545696.5.peg.2078 and 545696.5.peg.2391) or 545696.5.peg.2427 or 545696.5.peg.2879 or 545696.5.peg.32 or (545696.5.peg.3260 and 545696.5.peg.3261 and 545696.5.peg.3262) or 545696.5.peg.382 or 545696.5.peg.598 or 545696.5.peg.691 or 545696.5.peg.709 or 545696.5.peg.81 or 545696.5.peg.978

2. alpha-D-Glucose 6-phosphate ketol-isomerase, EC 5.1.3.15, 5.3.1.9
   D-Glucose 6-phosphate ⇌ beta-D-glucose 6-phosphate  (cytosol)
   Genes: 545696.5.peg.1741

3. beta-D-Glucose 6-phosphate ketol-isomerase, EC 5.3.1.9
   beta-D-glucose 6-phosphate ⇌ D-Fructose 6-phosphate  (cytosol)
   Genes: 545696.5.peg.1741

4. Phosphofructokinase, EC 2.7.1.11
   ATP + D-Fructose 6-phosphate → ADP + D-Fructose 1,6-bisphosphate + H+  (cytosol)
   Genes: 545696.5.peg.1440

5. Fructose-Bisphosphate Aldolase, EC 4.1.2.13
   D-Fructose 1,6-bisphosphate ⇌ Dihydroxyacetone phosphate + Glyceraldehyde 3-phosphate  (cytosol)
   Genes: 545696.5.peg.2607 or 545696.5.peg.734

6. Triose-Phosphate Isomerase, EC 5.3.1.1
   Dihydroxyacetone phosphate ⇌ Glyceraldehyde 3-phosphate  (cytosol)
   Genes: 545696.5.peg.263

7. Glyceraldehyde-3-Phosphate Dehydrogenase, EC 1.2.1.12, 1.2.1.59
   Glyceraldehyde 3-phosphate + NAD+ + phosphate ⇌ 3-Phospho-D-glyceroyl phosphate + H+ + NADH  (cytosol)
   Genes: 545696.5.peg.150

8. Acylphosphatase, EC 3.6.1.7
   3-Phospho-D-glyceroyl phosphate + H2O → 3-Phospho-D-glycerate + H+ + phosphate  (cytosol)
   Genes: 545696.5.peg.2138

9. Phosphoglycerate Kinase, EC 2.7.2.3
   3-Phospho-D-glycerate + ATP ⇌ 3-Phospho-D-glyceroyl phosphate + ADP  (cytosol)
   Genes: 545696.5.peg.262

10. Phosphoglycerate Mutase, EC 5.4.2.1, 5.4.2.11, 5.4.2.12
   D-Glycerate 2-phosphate ⇌ 3-Phospho-D-glycerate  (cytosol)
   Genes: 545696.5.peg.868

11. Pyrophosphate--fructose 6-phosphate 1-phosphotransferase, beta subunit (EC 2.7.1.90)
   D-Fructose 6-phosphate + Diphosphate → D-Fructose 1,6-bisphosphate + H+ + phosphate  (cytosol)
   Genes: 545696.5.peg.2707

12. Glucose-6-Phosphate Isomerase, EC 5.3.1.9
   D-Glucose 6-phosphate ⇌ D-Fructose 6-phosphate  (cytosol)
   Genes: 545696.5.peg.1741

13. Phosphoglucomutase, EC 5.4.2.2, 5.4.2.5, 5.4.2.8
   D-Glucose 1-phosphate ⇌ D-Glucose 6-phosphate  (cytosol)

14. Salicin 6 phosphate glucohydrolase
   H2O + Salicin 6-phosphate → 2-(Hydroxymethyl)phenol + beta-D-glucose 6-phosphate  (cytosol)
   Genes: 545696.5.peg.1030 or 545696.5.peg.1634 or 545696.5.peg.1698 or 545696.5.peg.1965 or (545696.5.peg.2069 and 545696.5.peg.45) or (545696.5.peg.2078 and 545696.5.peg.2391) or 545696.5.peg.2427 or 545696.5.peg.2879 or 545696.5.peg.32 or (545696.5.peg.3260 and 545696.5.peg.3261 and 545696.5.peg.3262) or 545696.5.peg.382 or 545696.5.peg.598 or 545696.5.peg.691 or 545696.5.peg.709 or 545696.5.peg.81 or 545696.5.peg.978

15. Arbutin 6-phosphate glucohydrolase, EC 3.2.1.86
   Arbutin 6-phosphate + H2O → D-Glucose 6-phosphate + Hydroquinone  (cytosol)
   Genes: 545696.5.peg.1030 or 545696.5.peg.1634 or 545696.5.peg.1698 or 545696.5.peg.1965 or (545696.5.peg.2069 and 545696.5.peg.45) or (545696.5.peg.2078 and 545696.5.peg.2391) or 545696.5.peg.2427 or 545696.5.peg.2879 or 545696.5.peg.32 or (545696.5.peg.3260 and 545696.5.peg.3261 and 545696.5.peg.3262) or 545696.5.peg.382 or 545696.5.peg.598 or 545696.5.peg.691 or 545696.5.peg.709 or 545696.5.peg.81 or 545696.5.peg.978

16. Arbutin 6-phosphate glucohydrolase
   Arbutin 6-phosphate + H2O → beta-D-glucose 6-phosphate + Hydroquinone  (cytosol)
   Genes: 545696.5.peg.1030 or 545696.5.peg.1634 or 545696.5.peg.1698 or 545696.5.peg.1965 or (545696.5.peg.2069 and 545696.5.peg.45) or (545696.5.peg.2078 and 545696.5.peg.2391) or 545696.5.peg.2427 or 545696.5.peg.2879 or 545696.5.peg.32 or (545696.5.peg.3260 and 545696.5.peg.3261 and 545696.5.peg.3262) or 545696.5.peg.382 or 545696.5.peg.598 or 545696.5.peg.691 or 545696.5.peg.709 or 545696.5.peg.81 or 545696.5.peg.978

17. alcohol dehydrogenase (ethanol), EC 1.1.1.1, 1.1.1.71
   ethanol + NAD+ ⇌ acetaldehyde + H+ + NADH  (cytosol)
   Genes: 545696.5.peg.2140 or 545696.5.peg.397

18. Aldehyde Dehydrogenase (Acetaldehyde, NAD), EC 1.2.1.3, 1.2.1.5
   acetaldehyde + H2O + NAD+ → acetate + 2 H+ + NADH  (cytosol)
   Genes: 545696.5.peg.2424

19. 6-phospho-beta-glucosidase
   6-Phospho-beta-D-glucosyl-(1,4)-D-glucose + H2O → D-Glucose 6-phosphate + D-glucose  (cytosol)
   Genes: 545696.5.peg.1030 or 545696.5.peg.1634 or 545696.5.peg.1698 or 545696.5.peg.1965 or (545696.5.peg.2069 and 545696.5.peg.45) or (545696.5.peg.2078 and 545696.5.peg.2391) or 545696.5.peg.2427 or 545696.5.peg.2879 or 545696.5.peg.32 or (545696.5.peg.3260 and 545696.5.peg.3261 and 545696.5.peg.3262) or 545696.5.peg.382 or 545696.5.peg.598 or 545696.5.peg.691 or 545696.5.peg.709 or 545696.5.peg.81 or 545696.5.peg.978

20. aldose 1-epimerase (glucose), reversible
   beta D-glucose ⇌ D-glucose  (cytosol)
   Genes: 545696.5.peg.2721

21. Hexokinase (D-Glucose:ATP), EC 2.7.1.1, 2.7.1.2
   ATP + D-glucose → ADP + D-Glucose 6-phosphate + H+  (cytosol)
   Genes: 545696.5.peg.1259

22. Enolase, EC 4.2.1.11
   D-Glycerate 2-phosphate ⇌ H2O + Phosphoenolpyruvate  (cytosol)
   Genes: 545696.5.peg.265

23. Pyruvate Kinase, EC 2.7.1.40
   ADP + H+ + Phosphoenolpyruvate → ATP + pyruvate  (cytosol)
   Genes: 545696.5.peg.1441

24. L-Lactate Dehydrogenase, EC 1.1.1.27
   (S)-lactate + NAD+ ⇌ H+ + NADH + pyruvate  (cytosol)
   Genes: 545696.5.peg.3292 or 545696.5.peg.3303

25. pyruvate dehydrogenase (lipoamide), EC 1.2.4.1
   H+ + lipoamide + pyruvate → S-Acetyldihydrolipoamide + CO2  (cytosol)

26. pyruvate dehydrogenase (dihydrolipoamide) reversible, EC 2.3.1.12, 2.3.1.168
   S-Acetyldihydrolipoamide + CoA ⇌ Acetyl-CoA + dihydrolipoamide  (cytosol)

27. pyruvate dehydrogenase (dihydrolipoamide dehydrogenase)
   dihydrolipoamide + NAD+ → H+ + lipoamide + NADH  (cytosol)
   Genes: 545696.5.peg.2148

28. Pyruvate,phosphate dikinase., EC 2.7.9.1
   ATP + phosphate + pyruvate → AMP + H+ + Phosphoenolpyruvate + Diphosphate  (cytosol)
   Genes: 545696.5.peg.1608

29. fructose-1-phosphate kinase, EC 2.7.1.56
   ATP + D-Fructose 1-phosphate → ADP + D-Fructose 1,6-bisphosphate + H+  (cytosol)
   Genes: 545696.5.peg.1072 or 545696.5.peg.163 or 545696.5.peg.3345 or 545696.5.peg.661

30. glucose-1-phosphate adenylyltransferase, EC 2.7.7.27
   ATP + D-Glucose 1-phosphate + H+ → ADP alpha-D-glucoside(2-) + Diphosphate  (cytosol)
   Genes: 545696.5.peg.259 and 545696.5.peg.260

31. ATPD-glucose 6-phosphotransferase
   ATP + beta D-glucose → ADP + beta-D-glucose 6-phosphate + H+  (cytosol)
   Genes: 545696.5.peg.1259

32. Phosphofructokinase, EC 2.7.1.11, 2.7.1.144, 2.7.1.56
   ATP + D-Tagatose 6-phosphate → ADP + H+ + D-Tagatose 1,6-biphosphate  (cytosol)
   Genes: (545696.5.peg.1072 and 545696.5.peg.163) or (545696.5.peg.1072 and 545696.5.peg.661) or 545696.5.peg.1440 or 545696.5.peg.163 or (545696.5.peg.163 and 545696.5.peg.3345) or (545696.5.peg.163 and 545696.5.peg.661) or (545696.5.peg.163 and 545696.5.peg.661) or (545696.5.peg.3345 and 545696.5.peg.661) or 545696.5.peg.661

Subsystem: Glycolysis/gluconeogenesis